Gut microbiome atlas model msp_0021: Butanoate metabolism
Organism: Bacteroides xylanisolvens (metagenomic species pangenome msp_0021)
10 reactions.
The model file names no subsystems; reactions are grouped by the subsystem or pathway that their identifiers have in BiGG, VMH, KEGG or MetaCyc, so a group may be only a fragment of its pathway.

- NAD + CoA + Butanal → NADH + H+ + Butyryl-CoA in the cytosol. butyraldehyde:NAD+ oxidoreductase (CoA-acetylating) (EC 1.2.1.10, 1.2.1.57), no gene assigned.
- Phosphate + H+ + Butyryl-CoA ⇌ CoA + Butanoylphosphate in the cytosol. Butanoyl-CoA:orthophosphate butanoyltransferase (EC 2.3.1.19), no gene assigned.
- ADP + Butanoylphosphate → ATP + H+ + Butyrate in the cytosol. ATP:butyrate 1-phosphotransferase (EC 2.7.2.7), no gene assigned.
- Acetate + Butyryl-CoA → Acetyl-CoA + Butyrate in the cytosol. Butanoyl-CoA:acetate CoA-transferase (EC 2.8.3.8), no gene assigned.
- Acetyl-CoA + 4-Hydroxybutanoate ⇌ Acetate + 4-Hydroxybutyryl-CoA in the cytosol. acetyl-CoA: 4-hydroxybutanoate CoA transferase (EC 2.8.3.-), no gene assigned.
- 4-Hydroxybutyryl-CoA ⇌ H2O + 3-Butenoyl-CoA in the cytosol. 4-hydroxybutyryl-CoA dehydratase (EC 4.2.1.120), no gene assigned.
- 3-Butenoyl-CoA ⇌ Crotonyl-CoA in the cytosol. Vinylacetyl-CoA delta3-delta2-isomerase (EC 5.3.3.3), no gene assigned.
- NADH + H+ + 4-Oxobutanoate → NAD + 4-Hydroxybutanoate in the cytosol. 4-Hydroxybutanoate:NAD+ oxidoreductase (EC 1.1.1.61), no gene assigned.
- NADH + H+ + ACTN → NAD + (S,S)-2,3-Butanediol in the cytosol. (S,S)-Butane-2,3-diol:NAD+ oxidoreductase (EC 1.1.1.76), no gene assigned.
- H2O + NAD + 3-Butyn-1-al → NADH + 2 H+ + 3-Butynoate in the cytosol. 3-Butyn-1-al:NAD+ oxidoreductase (EC 1.2.1.3), no gene assigned.